Glycerophospholipid metabolism in Peptoniphilus timonensis JC401
Subsystem of EMBL GEMs Peptoniphilus timonensis JC401, a genome-scale metabolic model of Peptoniphilus timonensis JC401. It holds 63 reactions and 5 genes.
The model file names no subsystems; reactions are grouped by the subsystem or pathway that their identifiers have in BiGG, VMH, KEGG or MetaCyc, so a group may be only a fragment of its pathway.

1. 2-acyl-glycerophospho-ethanolamine acyltransferase (n-C12:0)
   2-Acyl-sn-glycero-3-phosphoethanolamine (n-C12:0) + ATP + Dodecanoate (n-C12:0) → AMP + Phosphatidylethanolamine (didodecanoyl, n-C12:0) + Diphosphate  (cytosol)

2. 2-acyl-glycerophospho-ethanolamine acyltransferase (n-C14:1)
   2-Acyl-sn-glycero-3-phosphoethanolamine (n-C14:1) + ATP + Tetradecenoate (n-C14:1) → AMP + Phosphatidylethanolamine (ditetradec-7-enoyl, n-C14:1) + Diphosphate  (cytosol)

3. 2-acyl-glycerophospho-glycerol acyltransferase (n-C14:1)
   2-Acyl-sn-glycero-3-phosphoglycerol (n-C14:1) + ATP + Tetradecenoate (n-C14:1) → AMP + Phosphatidylglycerol (ditetradec-7-enoyl, n-C14:1) + Diphosphate  (cytosol)

4. Diacylglycerol kinase (n-C12:0)
   1,2-Diacyl-sn-glycerol (didodecanoyl, n-C12:0) + ATP → ADP + H+ + 1,2-didodecanoyl-sn-glycerol 3-phosphate  (cytosol)
   Genes: WP_019138376.1

5. CDP-diacylglycerol synthetase (n-C12:0), EC 2.7.7.41
   CTP + H+ + 1,2-didodecanoyl-sn-glycerol 3-phosphate → CDP-1,2-didodecanoylglycerol + Diphosphate  (cytosol)

6. Phosphatidylglycerol synthase (n-C12:0), EC 2.7.8.5
   CDP-1,2-didodecanoylglycerol + Glycerol 3-phosphate → CMP + H+ + Phosphatidylglycerophosphate (didodecanoyl, n-C12:0)  (cytosol)
   Genes: WP_019138290.1

7. Phosphatidylglycerol phosphate phosphatase (n-C14:0), EC 3.1.3.27
   H2O + Phosphatidylglycerophosphate (didodecanoyl, n-C12:0) → Phosphatidylglycerol (didodecanoyl, n-C12:0) + Phosphate  (cytosol)

8. Diacylglycerol kinase (n-C14:0)
   1,2-Diacyl-sn-glycerol (ditetradecanoyl, n-C14:0) + ATP → ADP + H+ + 1,2-ditetradecanoyl-sn-glycerol 3-phosphate  (cytosol)
   Genes: WP_019138376.1

9. Diacylglycerol kinase (n-C16:0), EC 2.7.1.107
   1,2-Diacyl-sn-glycerol (dihexadecanoyl, n-C16:0) + ATP → ADP + H+ + 1,2-dihexadecanoyl-sn-glycerol 3-phosphate  (cytosol)
   Genes: WP_019138376.1

10. CDP-diacylglycerol synthetase (n-C16:0), EC 2.7.7.41
   CTP + H+ + 1,2-dihexadecanoyl-sn-glycerol 3-phosphate → CDP-1,2-dihexadecanoylglycerol + Diphosphate  (cytosol)

11. CDPPT160
   CDP-1,2-dihexadecanoylglycerol + Myo-Inositol → CMP + H+ + Phosphatidyl 1D myo inositol  (cytosol)

12. Phosphatidylglycerol synthase (n-C16:0), EC 2.7.8.5
   CDP-1,2-dihexadecanoylglycerol + Glycerol 3-phosphate → CMP + H+ + Phosphatidylglycerophosphate (dihexadecanoyl, n-C16:0)  (cytosol)
   Genes: WP_019138290.1

13. Diacylglycerol kinase (n-C16:1)
   1,2-Diacyl-sn-glycerol (dihexadec-9-enoyl, n-C16:1) + ATP → ADP + H+ + 1,2-dihexadec-9-enoyl-sn-glycerol 3-phosphate  (cytosol)
   Genes: WP_019138376.1

14. Diacylglycerol kinase (n-C18:0)
   1,2-Diacyl-sn-glycerol (dioctadecanoyl, n-C18:0) + ATP → ADP + H+ + 1,2-dioctadecanoyl-sn-glycerol 3-phosphate  (cytosol)
   Genes: WP_019138376.1

15. CDP-diacylglycerol synthetase (n-C18:0), EC 2.7.7.41
   CTP + H+ + 1,2-dioctadecanoyl-sn-glycerol 3-phosphate → CDP-1,2-dioctadecanoylglycerol + Diphosphate  (cytosol)

16. Phosphatidylglycerol synthase (n-C18:0), EC 2.7.8.5
   CDP-1,2-dioctadecanoylglycerol + Glycerol 3-phosphate → CMP + H+ + Phosphatidylglycerophosphate (dioctadecanoyl, n-C18:0)  (cytosol)
   Genes: WP_019138290.1

17. Phosphatidylglycerol phosphate phosphatase (n-C18:0), EC 3.1.3.27
   H2O + Phosphatidylglycerophosphate (dioctadecanoyl, n-C18:0) → Phosphatidylglycerol (dioctadecanoyl, n-C18:0) + Phosphate  (cytosol)

18. Diacylglycerol kinase (n-C18:1)
   1,2-Diacyl-sn-glycerol (dioctadec-11-enoyl, n-C18:1) + ATP → ADP + H+ + 1,2-dioctadec-11-enoyl-sn-glycerol 3-phosphate  (cytosol)
   Genes: WP_019138376.1

19. Lysophospholipase L2 (2-acylglycerophosphotidate, n-C14:0), EC 3.1.1.5
   2-tetradecanoyl-sn-glycerol 3-phosphate + H2O → Glycerol 3-phosphate + 2 H+ + Tetradecanoate (n-C14:0)  (cytosol)

20. Glycerol-3-phosphate acyltransferase (C14:0), EC 2.3.1.15
   Glycerol 3-phosphate + Myristoyl-ACP (n-C14:0ACP) → 1-tetradecanoyl-sn-glycerol 3-phosphate + Acyl carrier protein  (cytosol)
   Genes: WP_019138135.1

21. 1-tetradecanoyl-sn-glycerol 3-phosphate O-acyltransferase (n-C14:0), EC 2.3.1.51
   1-tetradecanoyl-sn-glycerol 3-phosphate + Myristoyl-ACP (n-C14:0ACP) → Acyl carrier protein + 1,2-ditetradecanoyl-sn-glycerol 3-phosphate  (cytosol)

22. Glycerol-3-phosphate acyltransferase (C16:0), EC 2.3.1.15
   Glycerol 3-phosphate + Palmitoyl-ACP (n-C16:0ACP) → 1-hexadecanoyl-sn-glycerol 3-phosphate + Acyl carrier protein  (cytosol)
   Genes: WP_019138135.1 or WP_019138312.1

23. 1-hexadecanoyl-sn-glycerol 3-phosphate O-acyltransferase (n-C16:0), EC 2.3.1.51
   1-hexadecanoyl-sn-glycerol 3-phosphate + Palmitoyl-ACP (n-C16:0ACP) → Acyl carrier protein + 1,2-dihexadecanoyl-sn-glycerol 3-phosphate  (cytosol)
   Genes: WP_019138454.1

24. Glycerol-3-phosphate acyltransferase (C16:1), EC 2.3.1.15
   Glycerol 3-phosphate + Cis-hexadec-9-enoyl-[acyl-carrier protein] (n-C16:1) → 1-hexadec-9-enoyl-sn-glycerol 3-phosphate + Acyl carrier protein  (cytosol)
   Genes: WP_019138135.1 or WP_019138312.1

25. 1-hexadec-7-enoyl-sn-glycerol 3-phosphate O-acyltransferase (n-C16:1), EC 2.3.1.51
   1-hexadec-9-enoyl-sn-glycerol 3-phosphate + Cis-hexadec-9-enoyl-[acyl-carrier protein] (n-C16:1) → Acyl carrier protein + 1,2-dihexadec-9-enoyl-sn-glycerol 3-phosphate  (cytosol)
   Genes: WP_019138454.1

26. Glycerol-3-phosphate acyltransferase (C18:0), EC 2.3.1.15
   Glycerol 3-phosphate + Octadecanoyl-ACP (n-C18:0ACP) → 1-octadecanoyl-sn-glycerol 3-phosphate + Acyl carrier protein  (cytosol)
   Genes: WP_019138135.1 or WP_019138312.1

27. 1-octadecanoyl-sn-glycerol 3-phosphate O-acyltransferase (n-C18:0), EC 2.3.1.51
   1-octadecanoyl-sn-glycerol 3-phosphate + Octadecanoyl-ACP (n-C18:0ACP) → Acyl carrier protein + 1,2-dioctadecanoyl-sn-glycerol 3-phosphate  (cytosol)
   Genes: WP_019138454.1

28. Glycerol-3-phosphate acyltransferase (C18:1), EC 2.3.1.15
   Glycerol 3-phosphate + Cis-octadec-11-enoyl-[acyl-carrier protein] (n-C18:1) → 1-octadec-11-enoyl-sn-glycerol 3-phosphate + Acyl carrier protein  (cytosol)
   Genes: WP_019138135.1 or WP_019138312.1

29. 1-octadec-7-enoyl-sn-glycerol 3-phosphate O-acyltransferase (n-C18:1), EC 2.3.1.51
   1-octadec-11-enoyl-sn-glycerol 3-phosphate + Cis-octadec-11-enoyl-[acyl-carrier protein] (n-C18:1) → Acyl carrier protein + 1,2-dioctadec-11-enoyl-sn-glycerol 3-phosphate  (cytosol)
   Genes: WP_019138454.1

30. 2-acyl-glycerophospho-ethanolamine acyltransferase (n-C14:0)
   2-Acyl-sn-glycero-3-phosphoethanolamine (n-C14:0) + ATP + Tetradecanoate (n-C14:0) → AMP + Phosphatidylethanolamine (ditetradecanoyl, n-C14:0) + Diphosphate  (cytosol)

31. Lysophospholipase L2 (2-acylglycerophosphotidate, n-C16:0), EC 3.1.1.5
   2-hexadecanoyl-sn-glycerol 3-phosphate + H2O → Glycerol 3-phosphate + 2 H+ + Hexadecanoate (n-C16:0)  (cytosol)

32. 2-acyl-glycerophospho-glycerol acyltransferase (n-C16:0)
   2-Acyl-sn-glycero-3-phosphoglycerol (n-C16:0) + ATP + Hexadecanoate (n-C16:0) → AMP + Phosphatidylglycerol (dihexadecanoyl, n-C16:0) + Diphosphate  (cytosol)

33. Lysophospholipase L2 (2-acylglycerophosphotidate, n-C16:1)
   2-hexadec-9-enoyl-sn-glycerol 3-phosphate + H2O → Glycerol 3-phosphate + 2 H+ + Hexadecenoate (n-C16:1)  (cytosol)

34. 2-acyl-glycerophospho-ethanolamine acyltransferase (n-C16:1)
   2-Acyl-sn-glycero-3-phosphoethanolamine (n-C16:1) + ATP + Hexadecenoate (n-C16:1) → AMP + Phosphatidylethanolamine (dihexadec-9enoyl, n-C16:1) + Diphosphate  (cytosol)

35. Lysophospholipase L2 (2-acylglycerophosphotidate, n-C18:0), EC 3.1.1.5
   2-octadecanoyl-sn-glycerol 3-phosphate + H2O → Glycerol 3-phosphate + 2 H+ + Octadecanoate (n-C18:0)  (cytosol)

36. Lysophospholipase L2 (2-acylglycerophosphotidate, n-C18:1)
   2-octadec-11-enoyl-sn-glycerol 3-phosphate + H2O → Glycerol 3-phosphate + 2 H+ + Octadecenoate (n-C18:1)  (cytosol)

37. 2-acyl-glycerophospho-ethanolamine acyltransferase (n-C18:1)
   2-Acyl-sn-glycero-3-phosphoethanolamine (n-C18:1) + ATP + Octadecenoate (n-C18:1) → AMP + Phosphatidylethanolamine (dioctadec-11-enoyl, n-C18:1) + Diphosphate  (cytosol)

38. Phosphatidate phosphatase (periplasmic, n-C14:0)
   H2O + 1,2-ditetradecanoyl-sn-glycerol 3-phosphate → 1,2-Diacyl-sn-glycerol (ditetradecanoyl, n-C14:0) + Phosphate  (periplasm)

39. Phosphatidate phosphatase (periplasmic, n-C16:1)
   H2O + 1,2-dihexadec-9-enoyl-sn-glycerol 3-phosphate → 1,2-Diacyl-sn-glycerol (dihexadec-9-enoyl, n-C16:1) + Phosphate  (periplasm)

40. Phosphatidate phosphatase (periplasmic, n-C18:1)
   H2O + 1,2-dioctadec-11-enoyl-sn-glycerol 3-phosphate → 1,2-Diacyl-sn-glycerol (dioctadec-11-enoyl, n-C18:1) + Phosphate  (periplasm)

41. Phosphatidylglycerol phosphate phosphatase (periplasm, n-C14:0), EC 3.1.3.27
   H2O + Phosphatidylglycerophosphate (didodecanoyl, n-C12:0) → Phosphatidylglycerol (didodecanoyl, n-C12:0) + Phosphate  (periplasm)

42. Cardiolipin synthase (periplasmic, n-C12:0)
   2 Phosphatidylglycerol (didodecanoyl, n-C12:0) ⇌ Cardiolipin (tetradodecanoyl, n-C12:0) + Glycerol  (periplasm)

43. Cardiolipin hydrolase (periplasm, n-C12:0)
   Cardiolipin (tetradodecanoyl, n-C12:0) + H2O → H+ + 1,2-didodecanoyl-sn-glycerol 3-phosphate + Phosphatidylglycerol (didodecanoyl, n-C12:0)  (periplasm)

44. Phosphatidate phosphatase (periplasmic, n-C12:0)
   H2O + 1,2-didodecanoyl-sn-glycerol 3-phosphate → 1,2-Diacyl-sn-glycerol (didodecanoyl, n-C12:0) + Phosphate  (periplasm)

45. Cardiolipin synthase (periplasmic, n-C16:0)
   2 Phosphatidylglycerol (dihexadecanoyl, n-C16:0) ⇌ Cardiolipin (tetrahexadecanoyl, n-C16:0) + Glycerol  (periplasm)

46. Cardiolipin hydrolase (periplasm, n-C16:0)
   Cardiolipin (tetrahexadecanoyl, n-C16:0) + H2O → H+ + 1,2-dihexadecanoyl-sn-glycerol 3-phosphate + Phosphatidylglycerol (dihexadecanoyl, n-C16:0)  (periplasm)

47. Phospholipase A1 (phosphatidate, n-C16:0) (periplasm), EC 3.1.1.32
   H2O + 1,2-dihexadecanoyl-sn-glycerol 3-phosphate → 2-hexadecanoyl-sn-glycerol 3-phosphate + Hexadecanoate (n-C16:0)  (periplasm)

48. Phospholipase A1 (phosphatidylglycerol, n-C16:0) (periplasm)
   H2O + Phosphatidylglycerol (dihexadecanoyl, n-C16:0) → 2-Acyl-sn-glycero-3-phosphoglycerol (n-C16:0) + H+ + Hexadecanoate (n-C16:0)  (periplasm)

49. Cardiolipin synthase (periplasmic, n-C18:0)
   2 Phosphatidylglycerol (dioctadecanoyl, n-C18:0) ⇌ Cardiolipin (tetraoctadecanoyl, n-C18:0) + Glycerol  (periplasm)

50. Cardiolipin hydrolase (periplasm, n-C18:0)
   Cardiolipin (tetraoctadecanoyl, n-C18:0) + H2O → H+ + 1,2-dioctadecanoyl-sn-glycerol 3-phosphate + Phosphatidylglycerol (dioctadecanoyl, n-C18:0)  (periplasm)

51. Phosphatidate phosphatase (periplasmic, n-C18:0)
   H2O + 1,2-dioctadecanoyl-sn-glycerol 3-phosphate → 1,2-Diacyl-sn-glycerol (dioctadecanoyl, n-C18:0) + Phosphate  (periplasm)

52. Phospholipase A1 (phosphatidate, n-C18:0) (periplasm), EC 3.1.1.32
   H2O + 1,2-dioctadecanoyl-sn-glycerol 3-phosphate → 2-octadecanoyl-sn-glycerol 3-phosphate + Octadecanoate (n-C18:0)  (periplasm)

53. Phosphatidylglycerol phosphate phosphatase (periplasm, n-C16:0), EC 3.1.3.27
   H2O + Phosphatidylglycerophosphate (dihexadecanoyl, n-C16:0) → Phosphatidylglycerol (dihexadecanoyl, n-C16:0) + Phosphate  (periplasm)

54. Phosphatidylglycerol phosphate phosphatase (periplasm, n-C18:0), EC 3.1.3.27
   H2O + Phosphatidylglycerophosphate (dioctadecanoyl, n-C18:0) → Phosphatidylglycerol (dioctadecanoyl, n-C18:0) + Phosphate  (periplasm)

55. Phospholipase A1 (phosphatidate, n-C14:0) (periplasm), EC 3.1.1.32
   H2O + 1,2-ditetradecanoyl-sn-glycerol 3-phosphate → 2-tetradecanoyl-sn-glycerol 3-phosphate + Tetradecanoate (n-C14:0)  (periplasm)

56. Phospholipase A1 (phosphatidate, n-C16:1) (periplasm)
   H2O + 1,2-dihexadec-9-enoyl-sn-glycerol 3-phosphate → 2-hexadec-9-enoyl-sn-glycerol 3-phosphate + Hexadecenoate (n-C16:1)  (periplasm)

57. Phospholipase A1 (phosphatidate, n-C18:1) (periplasm)
   H2O + 1,2-dioctadec-11-enoyl-sn-glycerol 3-phosphate → 2-octadec-11-enoyl-sn-glycerol 3-phosphate + Octadecenoate (n-C18:1)  (periplasm)

58. Phospholipase A1 (phosphatidylethanolamine, n-C12:0) (periplasm)
   H2O + Phosphatidylethanolamine (didodecanoyl, n-C12:0) → 2-Acyl-sn-glycero-3-phosphoethanolamine (n-C12:0) + Dodecanoate (n-C12:0) + H+  (periplasm)

59. Phospholipase A1 (phosphatidylethanolamine, n-C14:0) (periplasm)
   H2O + Phosphatidylethanolamine (ditetradecanoyl, n-C14:0) → 2-Acyl-sn-glycero-3-phosphoethanolamine (n-C14:0) + H+ + Tetradecanoate (n-C14:0)  (periplasm)

60. Phospholipase A1 (phosphatidylethanolamine, n-C14:1) (periplasm)
   H2O + Phosphatidylethanolamine (ditetradec-7-enoyl, n-C14:1) → 2-Acyl-sn-glycero-3-phosphoethanolamine (n-C14:1) + H+ + Tetradecenoate (n-C14:1)  (periplasm)

61. Phospholipase A1 (phosphatidylethanolamine, n-C16:1) (periplasm)
   H2O + Phosphatidylethanolamine (dihexadec-9enoyl, n-C16:1) → 2-Acyl-sn-glycero-3-phosphoethanolamine (n-C16:1) + H+ + Hexadecenoate (n-C16:1)  (periplasm)

62. Phospholipase A1 (phosphatidylethanolamine, n-C18:1) (periplasm)
   H2O + Phosphatidylethanolamine (dioctadec-11-enoyl, n-C18:1) → 2-Acyl-sn-glycero-3-phosphoethanolamine (n-C18:1) + H+ + Octadecenoate (n-C18:1)  (periplasm)

63. Phospholipase A1 (phosphatidylglycerol, n-C14:1) (periplasm)
   H2O + Phosphatidylglycerol (ditetradec-7-enoyl, n-C14:1) → 2-Acyl-sn-glycero-3-phosphoglycerol (n-C14:1) + H+ + Tetradecenoate (n-C14:1)  (periplasm)

Genes: WP_019138454.1, WP_019138376.1, WP_019138135.1, WP_019138312.1, WP_019138290.1